Transport, ER membrane to cell envelope in Yarrowia lipolytica
Subsystem of Genome-scale model of Yarrowia lipolytica W29 (yhong075-sketch/iyali26_gem), a genome-scale metabolic model of Yarrowia lipolytica. It holds 11 reactions.

1. lignoceric acid transport, cell envelope-ER membrane
   lignoceric acid [endosome] <-> lignoceric acid [endosomal membrane]

2. cerotic acid transport, cell envelope-ER membrane
   cerotic acid [endosome] <-> cerotic acid [endosomal membrane]

3. zymosteryl palmitoleate transport, ER membrane-cell envelope
   zymosteryl palmitoleate [endosomal membrane] <-> zymosteryl palmitoleate [endosome]

4. zymosteryl oleate transport, ER membrane-cell envelope
   zymosteryl oleate [endosomal membrane] <-> zymosteryl oleate [endosome]

5. 1-phosphatidyl-1D-myo-inositol transport, ER membrane-cell envelope
   1-phosphatidyl-1D-myo-inositol [endosomal membrane] <-> 1-phosphatidyl-1D-myo-inositol [endosome]

6. phosphatidylcholine transport, ER membrane-cell envelope
   phosphatidylcholine [endosomal membrane] <-> phosphatidylcholine [endosome]

7. phosphatidylethanolamine transport, ER membrane-cell envelope
   phosphatidylethanolamine [endosomal membrane] <-> phosphatidylethanolamine [endosome]

8. phosphatidyl-L-serine transport, ER membrane-cell envelope
   phosphatidyl-L-serine [endosomal membrane] <-> phosphatidyl-L-serine [endosome]

9. phosphatidate transport, cell envelope-ER membrane
   phosphatidate [endosome] <-> phosphatidate [endosomal membrane]

10. 1-phosphatidyl-1D-myo-inositol 4-phosphate transport, cell envelope-ER membrane
   1-phosphatidyl-1D-myo-inositol 4-phosphate [endosome] <-> 1-phosphatidyl-1D-myo-inositol 4-phosphate [endosomal membrane]

11. 1-phosphatidyl-1D-myo-inositol 4,5-bisphosphate transport, cell envelope-ER membrane
   1-phosphatidyl-1D-myo-inositol 4,5-bisphosphate [endosome] <-> 1-phosphatidyl-1D-myo-inositol 4,5-bisphosphate [endosomal membrane]